Organism: Homo sapiens
Category: Metabolic

Summary:
A triglyceride (TG, triacylglycerol, TAG, or triacylglyceride) is an ester derived from glycerol and three fatty acids. Triglycerides are the main constituents of body fat in humans and other animals, as well as vegetable fat. They are also present in the blood to enable the bidirectional transference of adipose fat and blood glucose from the liver, and are a major component of human skin oils. (Wikipedia) De novo biosynthesis of triglycerides is also known as the phosphatidic acid pathway, and it is mainly associated with the liver and adipose tissue. All membrane-localized enzymes are coloured dark green in the image. First, dihydroxyacetone phosphate (or glycerone phosphate) from glycolysis is used by the cytosolic enzyme glycerol-3-phosphate dehydrogenase [NAD(+)] to synthesize sn-glycerol 3-phosphate. Second, the mitochondrial outer membrane enzyme glycerol-3-phosphate acyltransferase esterifies an acyl-group to the sn-1 position of sn-glycerol 3-phosphate to form 1-acyl-sn-glycerol 3-phosphate (lysophosphatidic acid or LPA). The next three steps are localized to the endoplasmic reticulum membrane. The enzyme 1-acyl-sn-glycerol-3-phosphate acyltransferase converts LPA into phosphatidic acid (1,2-diacyl-sn-glycerol 3-phosphate) by esterifying an acyl-group to the sn-2 position of the glycerol backbone. Next, magnesium-dependent phosphatidate phosphatase catalyzes the conversion of phosphatidic acid into diacylglycerol. Last, the enzyme diacylglycerol O-acyltransferase synthesizes triacylglycerol from diacylglycerol and a fatty acyl-CoA.

Reactions and transport:
1. NADH + Dihydroxyacetone phosphate + Hydrogen Ion => NAD + Glycerol 3-phosphate; catalyst: Glycerol-3-phosphate dehydrogenase [NAD(+)], cytoplasmic (GPD1)
2. Anteisoheneicosanoyl-CoA + Glycerol 3-phosphate => Coenzyme A + LPA(a-21:0/0:0); catalyst: Glycerol-3-phosphate acyltransferase 1, mitochondrial (GPAM)
3. Isotetradecanoyl-CoA + LPA(a-21:0/0:0) => Coenzyme A + PA(a-21:0/i-14:0); catalyst: 1-acyl-sn-glycerol-3-phosphate acyltransferase alpha (AGPAT1)
4. Water + PA(a-21:0/i-14:0) => DG(a-21:0/i-14:0/0:0) + Phosphate; catalyst: Phosphatidate phosphatase LPIN1 (LPIN1)
5. Heptadecanoyl-CoA + DG(a-21:0/i-14:0/0:0) => Coenzyme A + TG(a-21:0/i-14:0/17:0); catalyst: Diacylglycerol O-acyltransferase 1 (DGAT1)

Linked pathways:
Glycolysis via Dihydroxyacetone phosphate

Proteins:
Glycerol-3-phosphate acyltransferase 1, mitochondrial (GPAM, Q9HCL2); Glycerol-3-phosphate dehydrogenase [NAD(+)], cytoplasmic (GPD1, P21695); 1-acyl-sn-glycerol-3-phosphate acyltransferase alpha (AGPAT1, Q99943); Diacylglycerol O-acyltransferase 1 (DGAT1, O75907); Phosphatidate phosphatase LPIN1 (LPIN1, Q14693)

Metabolites:
Anteisoheneicosanoyl-CoA; Coenzyme A; DG(a-21:0/i-14:0/0:0); Dihydroxyacetone phosphate; Glycerol 3-phosphate; Heptadecanoyl-CoA; Hydrogen Ion; Isotetradecanoyl-CoA; LPA(a-21:0/0:0); NAD; NADH; PA(a-21:0/i-14:0); Phosphate; TG(a-21:0/i-14:0/17:0); Water

References:
PMID 18238778, PMID 21873652, PMID 16214399, PMID 8944226, PMID 24549054, PMID 7772607, PMID 14702039, PMID 17974005

Pathway: De Novo Triacylglycerol Biosynthesis TG(a-21:0/i-14:0/17:0) (SMP0038451, PW039355)